GCA_000012845.1 (dienerlab/2026_strain_course): Reactions with no subsystem (part 2 of 2)
Organism: an organism or community that the file does not name
372 reactions and 79 genes.

reaction | equation | compartment | EC | gene rule | PMID
Methanol diffusion | Methanol [extracellular space] <=> Methanol [cytosol] | several | - | - | -
methanol:NAD+ oxidoreductase | NAD + Methanol <=> H+ + NADH + Formaldehyde | cytosol | 1.1.1.244 | - | -
formaldehyde transport via diffusion (extracellular to periplasm) | Formaldehyde [cytosol] <=> Formaldehyde [extracellular space] | several | - | - | -
Nitrogen exchange, diffusion | N2 [extracellular space] <=> N2 [cytosol] | several | - | - | -
Ex16 | hn [extracellular space] <=> hn [cytosol] | several | - | - | -
TrnRxn_cpd03662 | n-Butanol [cytosol] <=> n-Butanol [extracellular space] | several | - | - | -
Acetone diffusion | Acetone [cytosol] <=> Acetone [extracellular space] | several | - | - | -
rxn90023_c0 | 1,3-Propanediol [cytosol] <=> 1,3-Propanediol [extracellular space] | several | - | - | -
skatole diffusion | Skatole [extracellular space] <=> Skatole [cytosol] | several | - | - | -
ATP:dephospho-CoA 3'-phosphotransferase | ATP + Dephospho-CoA => H+ + ADP + CoA | cytosol | 2.7.1.24 | - | -
ATP:thiamin-phosphate phosphotransferase | H+ + ATP + Thiamine phosphate => TPP + ADP | cytosol | 2.7.4.16 | - | -
2-(alpha-Hydroxyethyl)thiamine diphosphate:lipoamide | 2-Hydroxyethyl-ThPP + Lipoamide <=> TPP + S-Acetyldihydrolipoamide | cytosol | 1.2.4.1 | - | -
Dimethylallyl-diphosphate:isopentenyl-diphosphate | Isopentenyldiphosphate + DMAPP <=> H+ + PPi + Geranyldiphosphate | cytosol | 2.5.1.1 | - | -
Geranyl-diphosphate:isopentenyl-diphosphate geranyltrans-transferase | Isopentenyldiphosphate + Geranyldiphosphate => H+ + PPi + Farnesyldiphosphate | cytosol | 2.5.1.10 | - | -
(2E,6E)-farnesyl-diphosphate:isopentenyl-diphosphate farnesyltranstransferase (adding 5 isopentenyl units) | 5 Isopentenyldiphosphate + Farnesyldiphosphate => 5 H+ + 5 PPi + Farnesylfarnesylgeraniol | cytosol | 2.5.1.90 | - | -
1,4-dihydroxy-2-naphthoate octaprenyltransferase | 1-4-Dihydroxy-2-naphthoate + Farnesylfarnesylgeraniol => CO2 + PPi + 2-Demethylmenaquinol 8 | cytosol | 2.5.1.74 | - | -
Nicotinate D-ribonucleotide:diphosphate phosphoribosyltransferase | PRPP + Niacin => PPi + Nicotinate ribonucleotide | cytosol | 2.4.2.11 | - | -
N-Acetyl-D-glucosamine 1-phosphate 1,6-phosphomutase | N-Acetyl-D-glucosamine 6-phosphate <=> N-Acetyl-D-glucosamine1-phosphate | cytosol | 5.4.2.3 | - | -
UDP-N-acetylglucosamine pyrophosphorylase | UTP + N-Acetyl-D-glucosamine1-phosphate => PPi + UDP-N-acetyl-D-galactosamine | cytosol | - | - | -
ATP:dTMP phosphotransferase | H+ + ATP + dTMP <=> ADP + dTDP | cytosol | 2.7.4.13, 2.7.4.12 | - | -
trehalose transport via PEP:Pyr PTS | Phosphoenolpyruvate [cytosol] + TRHL [extracellular space] => Pyruvate [cytosol] + Trehalose 6-phosphate [cytosol] | several | - | - | -
O-Succinylbenzoate:CoA ligase (AMP-forming) | ATP + CoA + Succinylbenzoate => H+ + AMP + PPi + Succinylbenzoyl-CoA | cytosol | 6.2.1.26 | - | -
alpha-ribazole 5-phosphate phosphatase | H2O + alpha-Ribazole 5'-phosphate => Phosphate + alpha-Ribazole | cytosol | 3.1.3.73 | - | -
D-glycero-beta-D-manno-heptose-7-phosphate aldose-ketose-isomerase | Sedoheptulose7-phosphate <=> D-Glycero-D-manno-heptose7-phosphate | cytosol | 5.3.1.28 | - | -
ATP:D-glycero-beta-D-manno-heptose 7-phosphate 1-phosphotransferase | ATP + D-Glycero-D-manno-heptose7-phosphate => H+ + ADP + D-Glycero-D-manno-heptose1-7-bisphosphate | cytosol | 2.7.1.167 | - | -
D-glycero-beta-D-manno-heptose 1,7-bisphosphate 7-phosphohydrolase | H2O + D-Glycero-D-manno-heptose1-7-bisphosphate => Phosphate + D-Glycero-D-manno-heptose1-phosphate | cytosol | 3.1.3.82 | - | -
ATP:D-glycero-beta-D-manno-heptose 1-phosphate adenylyltransferase | ATP + D-Glycero-D-manno-heptose1-phosphate <=> PPi + ADP-D-glycero-D-manno-heptose | cytosol | 2.7.7.70 | - | -
ADP-D-glycero-D-manno-heptose 6-epimerase | ADP-D-glycero-D-manno-heptose <=> ADP-L-glycero-D-manno-heptose | cytosol | 5.1.3.20 | - | -
heptosyltransferase I (LPS core synthesis) | ADP-L-glycero-D-manno-heptose + kdo2-lipid a => ADP + heptosyl-kdo2-lipidA | cytosol | 2.4.-.- | - | -
heptosyltransferase II (LPS core synthesis) | ADP-L-glycero-D-manno-heptose + heptosyl-kdo2-lipidA <=> ADP + heptosyl-heptosyl-kdo2-lipidA | cytosol | 2.-.-.- | - | -
LPS heptose kinase I (LPS core synthesis) | ATP + heptosyl-heptosyl-kdo2-lipidA => H+ + ADP + phospho-heptosyl-heptosyl-kdo2-lipidA | cytosol | - | - | -
heptosyltransferase III (LPS core synthesis) | ADP-L-glycero-D-manno-heptose + phospho-heptosyl-heptosyl-kdo2-lipidA <=> ADP + heptosyl-phospho-heptosyl-heptosyl-kdo2-lipidA | cytosol | - | - | -
LPS heptose kinase II (LPS core synthesis) | ATP + heptosyl-phospho-heptosyl-heptosyl-kdo2-lipidA => H+ + ADP + phospho-heptosyl-phospho-heptosyl-heptosyl-kdo2-lipidA | cytosol | - | - | -
3-deoxy-D-manno-octulosonic acid transferase III (LPS core biosynthesis) | CMP-KDO + phospho-heptosyl-phospho-heptosyl-heptosyl-kdo2-lipidA => H+ + CMP + kdo-phospho-heptosyl-phospho-heptosyl-heptosyl-kdo2-lipidA | cytosol | - | - | -
rhamnosyltransferase I (LPS core biosynthesis) | 4 H+ + dTDP-rhamnose + kdo-phospho-heptosyl-phospho-heptosyl-heptosyl-kdo2-lipidA => dTDP + inner core oligosaccharide lipid A | cytosol | - | - | -
glucosyltransferase I (LPS core synthesis) | UDP-glucose + inner core oligosaccharide lipid A => 4 H+ + UDP + glucosyl-inner core oligosaccharide lipid A | cytosol | - | - | -
galactosyltransferase I (LPS core synthesis) | UDP-glucose + glucosyl-inner core oligosaccharide lipid A <=> UDP + galactosyl-glucosyl-inner core oligosaccharide lipid A | cytosol | - | - | -
glucosyltransferase II (LPS core synthesis) | UDP-glucose + galactosyl-glucosyl-inner core oligosaccharide lipid A <=> UDP + glucosyl-galactosyl-glucosyl-inner core oligosaccharide lipid A | cytosol | - | - | -
glucosyltransferase III (LPS core synthesis) | UDP-glucose + glucosyl-galactosyl-glucosyl-inner core oligosaccharide lipid A <=> UDP + glucosyl-glucosyl-galactosyl-glucosyl-inner core oligosaccharide lipid A | cytosol | - | - | -
heptosyltransferase IV (LPS core synthesis) | ADP-L-glycero-D-manno-heptose + glucosyl-glucosyl-galactosyl-glucosyl-inner core oligosaccharide lipid A <=> ADP + core oligosaccharide lipid A | cytosol | - | - | -
Heme transport via ABC system | H2O [cytosol] + ATP [cytosol] + Heme [extracellular space] => H+ [cytosol] + ADP [cytosol] + Phosphate [cytosol] + Heme [cytosol] | several | - | - | -
thiamine transport via ABC system | H2O [cytosol] + ATP [cytosol] + Thiamin [extracellular space] => H+ [cytosol] + ADP [cytosol] + Phosphate [cytosol] + Thiamin [cytosol] | several | 7.6.2.p | - | -
ATP:thiamine diphosphotransferase | ATP + Thiamin => H+ + TPP + AMP | cytosol | 2.7.6.2 | - | -
Guanosine ion-coupled transport | H+ [extracellular space] + Guanosine [extracellular space] <=> H+ [cytosol] + Guanosine [cytosol] | several | - | - | -
Riboflavin permease | Riboflavin [extracellular space] <=> Riboflavin [cytosol] | several | - | - | -
ATP:riboflavin 5'-phosphotransferase | ATP + Riboflavin => H+ + ADP + FMN | cytosol | 2.7.1.26 | - | -
ATP:FMN adenylyltransferase | ATP + FMN <=> PPi + FAD | cytosol | 2.7.7.2 | - | -
cob(II)yrinic acid-a,c-diamide:FMN oxidoreductase | 2 Cob(II)yrinate diamide + FMNH2 <=> 3 H+ + FMN + 2 Cob(I)yrinate diamide | cytosol | 2.5.1.17 | - | -
b-ketoacyl synthetase (Iso-C17:0) | 17 H+ + 12 NADPH + 6 Malonyl-CoA + Isovaleryl-CoA => 6 CO2 + 5 H2O + 12 NADP + 7 CoA + fa11 | cytosol | - | - | -
b-ketoacyl synthetase (Anteiso-C17:0) | 17 H+ + 12 NADPH + 6 Malonyl-CoA + 2-Methylbutyryl-CoA => 6 CO2 + 5 H2O + 12 NADP + 7 CoA + fa12 | cytosol | - | - | -
SERt2 | H+ [extracellular space] + L-Serine [extracellular space] <=> H+ [cytosol] + L-Serine [cytosol] | several | 2.A.42.-.- | - | -
Phosphatidylserine syntase (n-C18:0) | L-Serine + CDP-1,2-dioctadecanoylglycerol => 2 H+ + CMP + phosphatidylserine dioctadecanoyl | cytosol | 2.7.8.8 | - | -
CDP-diacylglycerol:L-serine 3-phosphatidyltransferase | L-Serine + CDP-diacylglycerol => 2 H+ + CMP + ps_BS | cytosol | 2.7.8.8 | - | -
L-Serine:glyoxylate aminotransferase | Glyoxalate + L-Serine <=> Glycine + Hydroxypyruvate | cytosol | 2.6.1.45 | - | -
glycine transport in/out via proton symport | H+ [extracellular space] + Glycine [extracellular space] <=> H+ [cytosol] + Glycine [cytosol] | several | 2.A.3.1.- | CP000140_1_2910 or CP000140_1_3322 | -
glycine transport in via sodium symport (periplasm) | Na+ [extracellular space] + Glycine [extracellular space] <=> Glycine [cytosol] + Na+ [cytosol] | several | - | CP000140_1_2910 or CP000140_1_3322 | -
ADNt2r | H+ [extracellular space] + Adenosine [extracellular space] <=> H+ [cytosol] + Adenosine [cytosol] | several | - | - | -
chorismate transport in/out via proton symport | H+ [extracellular space] + Chorismate [extracellular space] <=> H+ [cytosol] + Chorismate [cytosol] | several | - | - | -
Chorismate hydroxymutase | Chorismate <=> Isochorismate | cytosol | 5.4.4.2, 5.4.99.6 | - | -
melibiose transport in via symport | H+ [extracellular space] + Melibiose [extracellular space] <=> H+ [cytosol] + Melibiose [cytosol] | several | - | - | -
Endotoxin Synthesis (lauroyl transferase) | kdo2-lipid iva + Dodecanoyl-ACP => ACP + Lauroyl-KDO2-lipid IV(A) | cytosol | 2.3.1.241 | - | -
Endotoxin Synthesis (myristoyl transferase) | Myristoyl-ACP + Lauroyl-KDO2-lipid IV(A) => ACP + kdo2-lipid a | cytosol | 2.3.1.- | - | -
1,2 diacylglycerol transport via flipping (periplasm to cytoplasm, n-C18:0) | 1,2-Diacyl-sn-glycerol dioctadecanoyl [extracellular space] <=> 1,2-Diacyl-sn-glycerol dioctadecanoyl [cytosol] | several | - | - | -
diacylglycerol kinase (n-C18:0) | ATP + 1,2-Diacyl-sn-glycerol dioctadecanoyl => ADP + 1,2-dioctadecanoyl-sn-glycerol 3-phosphate | cytosol | 2.7.1.107 | - | -
CDP-diacylglycerol synthetase (n-C18:0) | CTP + 1,2-dioctadecanoyl-sn-glycerol 3-phosphate => H+ + PPi + CDP-1,2-dioctadecanoylglycerol | cytosol | 2.7.7.41 | - | -
Chloride/proton antiport | H+ [cytosol] + 2 Cl- [extracellular space] <=> H+ [extracellular space] + 2 Cl- [cytosol] | several | - | - | -
Fatty acid (dodecanoate) transport via facilitated irreversible diffusion (extracellular to periplasm) | ddca [cytosol] <=> ddca [extracellular space] | several | - | - | -
Lactose transport via proton symport (periplasm) | H+ [extracellular space] + LACT [extracellular space] <=> H+ [cytosol] + LACT [cytosol] | several | - | - | -
Pantothenate sodium symporter (periplasm) | Na+ [extracellular space] + PAN [extracellular space] <=> PAN [cytosol] + Na+ [cytosol] | several | - | - | -
sucrose transport in via proton symport | H+ [extracellular space] + Sucrose [extracellular space] <=> H+ [cytosol] + Sucrose [cytosol] | several | - | - | -
S-adenosylmethionine permease SAM3 | H+ [extracellular space] + S-Adenosyl-L-methionine [extracellular space] <=> H+ [cytosol] + S-Adenosyl-L-methionine [cytosol] | several | - | - | -
precorrin-6Y C5,15-methyltransferase (decarboxylating) | 2 S-Adenosyl-L-methionine + Cobalt-precorrin 6B <=> CO2 + H+ + 2 S-Adenosyl-homocysteine + Cobalt-precorrin 8 | cytosol | 2.1.1.132 | - | -
S-Adenosyl-L-methionine:catechol O-methyltransferase | S-Adenosyl-L-methionine + Arterenol <=> H+ + S-Adenosyl-homocysteine + L-Normetanephrine | cytosol | 2.1.1.6 | - | -
precorrin-8X methylmutase | Cobalt-precorrin 8 => Cobyrinate | cytosol | 5.4.99.61 | - | -
S-adenosyl-L-methionine:precorrin-7 C15-methyltransferase (C-12-decarboxylating) | S-Adenosyl-L-methionine + Cobalt-precorrin 7 => H+ + S-Adenosyl-homocysteine + Cobalt-precorrin 8 | cytosol | 2.1.1.196 | - | -
CoA transporter | CoA [extracellular space] <=> CoA [cytosol] | several | - | - | -
cytidine transport in via sodium symport | Na+ [extracellular space] + Cytidine [extracellular space] <=> Cytidine [cytosol] + Na+ [cytosol] | several | - | - | -
rxn11337 | H+ [extracellular space] + Phenylalanine [extracellular space] <=> H+ [cytosol] + L-Phenylalanine [cytosol] | several | - | - | -
PHEt6 | H+ [extracellular space] + L-Phenylalanine [extracellular space] <=> H+ [cytosol] + L-Phenylalanine [cytosol] | several | 2.A.3.1.- | - | -
ubiquinol oxidase | 4 H+ [cytosol] + O2 [cytosol] + 2 Ubiquinol-8 [cytosol] => 2 H2O [cytosol] + 4 H+ [extracellular space] + 2 Ubiquinone-8 [cytosol] | several | 7.1.1.7 | - | -
Glutathione transport via proton symport | H+ [extracellular space] + GSH [extracellular space] <=> H+ [cytosol] + GSH [cytosol] | several | - | - | -
folate ABC transporter | H2O [cytosol] + ATP [cytosol] + Folate [extracellular space] => H+ [cytosol] + ADP [cytosol] + Phosphate [cytosol] + Folate [cytosol] | several | - | - | -
Siroheme transport via ABC system | H2O [cytosol] + ATP [cytosol] + Siroheme [extracellular space] => H+ [cytosol] + ADP [cytosol] + Phosphate [cytosol] + Siroheme [cytosol] | several | - | - | -
6,7-Dimethyl-8-(1-D-ribityl)lumazine:6,7-dimethyl-8-(1-D-ribityl)lumazine 2,3-butanediyltransferase | H+ + 2 6-7-Dimethyl-8--1-D-ribityllumazine => Riboflavin + 4--1-D-Ribitylamino-5-aminouracil | cytosol | 2.5.1.9 | - | -
5,6-Dihydrouracil amidohydrolase | H2O + Hydrouracil => H+ + 3-Ureidopropanoate | cytosol | 3.5.2.2 | - | -
ATP:1,2-diacylglycerol 3-phosphotransferase | ATP + 1,2-Diacyl-sn-glycerol <=> ADP + 1,2-diacyl-sn-glycerol 3-phosphate | cytosol | 2.7.1.107 | - | -
CTP:phosphatidate cytidyltransferase | CTP + 1,2-diacyl-sn-glycerol 3-phosphate <=> H+ + PPi + CDP-diacylglycerol | cytosol | 2.7.7.41 | - | -
L-cysteate bisulfite-lyase (deaminating) | H2O + L-Cysteate => Pyruvate + NH3 + Sulfite | cytosol | 4.4.1.25 | - | -
sulfate transport exchange via proton symport | H+ [extracellular space] + Sulfite [extracellular space] <=> H+ [cytosol] + Sulfite [cytosol] | several | - | - | -
Oxalate transport via proton symport | 2 H+ [extracellular space] + Oxalate [extracellular space] <=> 2 H+ [cytosol] + Oxalate [cytosol] | several | - | - | -
oxalate formate antiporter | Formate [cytosol] + H+ [extracellular space] + Oxalate [extracellular space] <=> H+ [cytosol] + Oxalate [cytosol] + Formate [extracellular space] | several | - | - | -
L-glutamate 5-semialdehyde dehydratase (spontaneous) | L-Glutamate5-semialdehyde => H+ + H2O + 1-Pyrroline-5-carboxylate | cytosol | - | - | -
(R)-Pantoate:NADP+ 2-oxidoreductase | NADP + Pantoate <=> H+ + NADPH + 2-Dehydropantoate | cytosol | 1.1.1.169 | - | -
Glycochenodeoxycholate amidohydrolase | H2O + Glycochenodeoxycholate => Glycine + Chenodiol | extracellular space | 3.5.1.24 | - | -
ATP phosphohydrolase (polar-amino-acid-importing) | H2O [cytosol] + ATP [cytosol] + Glycine [extracellular space] => H+ [cytosol] + ADP [cytosol] + Phosphate [cytosol] + Glycine [cytosol] | several | 3.6.3.21 | CP000140_1_98 | -
Uracil permease | H+ [extracellular space] + Uracil [extracellular space] <=> H+ [cytosol] + Uracil [cytosol] | several | 2.A.40.-.- | - | -
Transport of N-acetylglucosamine, extracellular | H+ [extracellular space] + N-Acetyl-D-glucosamine [extracellular space] <=> H+ [cytosol] + N-Acetyl-D-glucosamine [cytosol] | several | - | - | -
L-Ascorbate:hydrogen-peroxide oxidoreductase | H2O2 + L-Ascorbate => 2 H2O + Dehydroascorbate | cytosol | 1.11.1.11 | - | -
Glutaryl-CoA:(acceptor) 2,3-oxidoreductase (decarboxylating) | H+ + FAD + Glutaryl-CoA => CO2 + FADH2 + Crotonyl-CoA | cytosol | 1.3.8.6 | - | -
Butanoyl-CoA:oxygen 2-oxidoreductase | FADH2 + Crotonyl-CoA => H+ + FAD + Butyryl-CoA | cytosol | 1.3.8.1 | - | -
10-Formyltetrahydrofolate:5'-phosphoribosylglycinamide formyltransferase | 10-Formyltetrahydrofolate + GAR <=> H+ + Tetrahydrofolate + N-Formyl-GAR | cytosol | 2.1.2.2 | - | -
5'-Phosphoribosylformylglycinamide:L-glutamine amido-ligase (ADP-forming) | H2O + ATP + L-Glutamine + N-Formyl-GAR => H+ + ADP + Phosphate + L-Glutamate + 5'-Phosphoribosylformylglycinamidine | cytosol | 6.3.5.3 | - | -
2-(Formamido)-N1-(5-phosphoribosyl)acetamidine cyclo-ligase (ADP-forming) | ATP + 5'-Phosphoribosylformylglycinamidine => H+ + ADP + Phosphate + AIR | cytosol | 6.3.3.1 | - | -
phosphoribosylaminoimidazole carboxylase (ATP-dependent) | CO2 + H2O + ATP + AIR => 2 H+ + ADP + Phosphate + 5'-Phosphoribosyl-4-carboxy-5-aminoimidazole | cytosol | 6.3.4.18 | - | -
5-carboxyamino-1-(5-phospho-D-ribosyl)imidazole carboxymutase | 5-phosphoribosyl-5-carboxyaminoimidazole <=> 5'-Phosphoribosyl-4-carboxy-5-aminoimidazole | cytosol | 5.4.99.18 | - | -
Decanoyl-CoA:(acceptor) 2,3-oxidoreductase | H+ + FAD + Decanoyl-CoA <=> FADH2 + (2E)-Decenoyl-CoA | cytosol | 1.3.8.7 | - | -
UTP:alpha-D-glucose-1-phosphate uridylyltransferase | UTP + Glucose-1-phosphate <=> PPi + UDP-glucose | cytosol | 2.7.7.64, 2.7.7.9 | - | -
3-(indol-3-yl)pyruvate carboxy-lyase [(2-indol-3-yl)acetaldehyde-forming] | H+ + Indolepyruvate => CO2 + Indoleacetaldehyde | cytosol | 4.1.1.43 | - | -
3alpha,7alpha,12alpha-Trihydroxy-5beta-cholanate:NAD+ 7-oxidoreductase | NAD + Cholate => H+ + NADH + 3alpha,12alpha-Dihydroxy-7-oxo-5beta-cholanate | cytosol | 1.1.1.159 | - | -
Glycocholate amidohydrolase | H2O + Glycocholate => Glycine + Cholate | extracellular space | 3.5.1.24 | - | -
adenosine 3',5'-bisphosphate,sulfite:oxidized-thioredoxin oxidoreductase (3'-phosphoadenosine-5'-phosphosulfate -forming) | 3-phosphoadenylylsulfate + trdrd => H+ + Adenosine 3-5-bisphosphate + Sulfite + trdox | cytosol | 1.8.4.8 | - | -
6-Phospho-D-glucono-1,5-lactone lactonohydrolase | H2O + 6-phospho-D-glucono-1-5-lactone => H+ + 6-Phospho-D-gluconate | cytosol | 3.1.1.31 | - | -
(S)-3-Hydroxy-3-methylglutaryl-CoA hydro-lyase (trans-3-methylglutaconyl-CoA-forming) | HMG-CoA <=> H2O + 3-Methylglutaconyl-CoA | cytosol | 4.2.1.18 | - | -
Branched-chain acyl-CoA dehydrogenase | H+ + FAD + 2-Methylbutyryl-CoA <=> FADH2 + Tiglyl-CoA | cytosol | 1.3.8.5 | - | -
hydrogen:NADP+ oxidoreductase | NADP + H2 <=> H+ + NADPH | cytosol | 1.12.1.3 | - | -
acyl-CoA dehydrogenase (octadecanoyl-CoA) | 2 H+ + FAD + strcoa => FADH2 + (2E)-Octadecenoyl-CoA | cytosol | 1.3.8.7 | - | -
D-glucose:NADP+ 1-oxidoreductase | NADP + ALPHA-D-GLUCOSE <=> H+ + NADPH + Gluconolactone | cytosol | 1.1.1.119, 1.1.1.360 | - | -
gluconolactonase | H2O [cytosol] + Gluconolactone [cytosol] => GLCN [cytosol] + H+ [extracellular space] | several | 3.1.1.17 | - | -
propanal:NAD+ oxidoreductase (CoA-acylating) | NAD + CoA + Propanal <=> H+ + NADH + Propionyl-CoA | cytosol | 1.2.1.87 | - | -
2-Methylpropanoyl-CoA:oxygen 2,3-oxidoreductase | O2 + 2 Isobutyryl-CoA => 2 H2O + 2 Methacrylyl-CoA | cytosol | 1.3.8.1 | - | -
Enoyl-CoA hydratase | H+ + H2O + Methacrylyl-CoA <=> 3-Hydroxyisobutyryl-CoA | cytosol | 4.2.1.17 | - | -
L-2-amino-3-oxobutanoate decarboxylation (spontaneous) | H+ + L-2-Amino-acetoacetate => CO2 + Aminoacetone | cytosol | - | - | -
L-Dopachrome:oxygen oxidoreductase | H+ + L-Dopachrome => CO2 + DHI | cytosol | - | - | -
precorrin-6A reductase | H+ + NADPH + Cobalt-precorrin 6 <=> NADP + Cobalt-precorrin 6B | cytosol | 1.3.1.54 | - | -
L-threonine  via sodium symport (periplasm) | Na+ [extracellular space] + L-Threonine [extracellular space] <=> L-Threonine [cytosol] + Na+ [cytosol] | several | - | - | -
INSt2r | H+ [extracellular space] + Inosine [extracellular space] <=> H+ [cytosol] + Inosine [cytosol] | several | - | - | -
Tetradecanoyl-CoA:(acceptor) 2,3-oxidoreductase | H+ + FAD + Myristoyl-CoA <=> FADH2 + (2E)-Tetradecenoyl-CoA | cytosol | 1.3.8.7 | - | -
(S)-3-Hydroxytetradecanoyl-CoA hydro-lyase | (S)-3-Hydroxytetradecanoyl-CoA <=> H2O + (2E)-Tetradecenoyl-CoA | cytosol | 4.2.1.74 | - | -
D-glucosamine transport via PEP:Pyr PTS | Phosphoenolpyruvate [cytosol] + GLUM [extracellular space] => Pyruvate [cytosol] + D-Glucosamine phosphate [cytosol] | several | - | - | -
Shikimate:NADP+ 3-oxidoreductase | NADP + Shikimate <=> H+ + NADPH + 3-Dehydroshikimate | cytosol | 1.1.1.25 | - | -
Taurocholate amidohydrolase | H2O + Taurocholate => Taurine + Cholate | extracellular space | 3.5.1.74 | - | -
Taurine transport via proton symport | H+ [extracellular space] + Taurine [extracellular space] <=> H+ [cytosol] + Taurine [cytosol] | several | - | CP000140_1_375 | -
Taurine:2-oxoglutarate aminotransferase | 2-Oxoglutarate + Taurine => L-Glutamate + Sulfoacetaldehyde | cytosol | 2.6.1.55 | - | -
3-Dehydroquinate hydro-lyase | 5-Dehydroquinate => H2O + 3-Dehydroshikimate | cytosol | 4.2.1.10 | - | -
3-Methylbutanoyl-CoA:(acceptor) 2,3-oxidoreductase | H+ + FAD + Isovaleryl-CoA => Dimethylacryloyl-CoA + FADH2 | cytosol | 1.3.8.4 | - | -
chenodeoxycholoyltaurine amidohydrolase | H2O + Taurochenodeoxycholate => Taurine + Chenodiol | extracellular space | 3.5.1.74 | - | -
trehalose transport in via proton symporter | H+ [extracellular space] + TRHL [extracellular space] <=> H+ [cytosol] + TRHL [cytosol] | several | - | - | -
1-4-dihydroxy-2-naphthoate-hexaprenyltransferase | 1-4-Dihydroxy-2-naphthoate + all-trans-Hexaprenyl diphosphate => CO2 + PPi + 2-[(2E,6E,10E,14E,18E)-3,7,11,15,19,23-hexamethyltetracosa-2,6,10,14,18,22-hexaen-1-yl]naphthalene-1,4-diol | cytosol | 2.5.1.74 | - | -
prephenate hydro-lyase (decarboxylating; phenylpyruvate-forming) | H+ + Prephenate => CO2 + H2O + Phenylpyruvate | cytosol | 4.2.1.51 | - | -
4-amino-4-deoxychorismate pyruvate-lyase | ADC => Pyruvate + H+ + ABEE | cytosol | 4.1.3.38 | - | -
myo-Inositol Synthesis | H2O + D-glucose-6-phosphate => Phosphate + L-Inositol | cytosol | 3.1.3.25 | - | -
NAD transport, nuclear through pores | NAD [extracellular space] <=> NAD [cytosol] | several | - | - | -
NADP transporter | NADP [cytosol] <=> NADP [extracellular space] | several | - | - | -
zinc transport via ABC system | H2O [cytosol] + ATP [cytosol] + Zn2+ [extracellular space] => H+ [cytosol] + ADP [cytosol] + Phosphate [cytosol] + Zn2+ [cytosol] | several | 3.A.1.15.-, 7.2.2.s | CP000140_1_1881 or CP000140_1_218 or CP000140_1_925 | -
Zn2+-exporting ATPase | H2O [cytosol] + ATP [cytosol] + Zn2+ [cytosol] => H+ [cytosol] + ADP [cytosol] + Phosphate [cytosol] + Zn2+ [extracellular space] | several | 3.6.3.5, 7.2.2.j | CP000140_1_1881 or CP000140_1_218 or CP000140_1_925 | -
zinc (Zn+2) transport out via proton antiport (periplasm) | Zn2+ [cytosol] + 2 H+ [extracellular space] <=> 2 H+ [cytosol] + Zn2+ [extracellular space] | several | - | CP000140_1_1070 or CP000140_1_1515 or CP000140_1_1634 or CP000140_1_1769 or CP000140_1_1821 or CP000140_1_224 or CP000140_1_275 or CP000140_1_2924 or CP000140_1_3359 or CP000140_1_799 or CP000140_1_987 | -
putrescine transport via ABC system | H2O [cytosol] + ATP [cytosol] + Putrescine [extracellular space] => H+ [cytosol] + ADP [cytosol] + Phosphate [cytosol] + Putrescine [cytosol] | several | 3.6.3.31 | CP000140_1_1679 | -
putrescine:2-oxoglutarate aminotransferase | 2-Oxoglutarate + Putrescine => L-Glutamate + 4-Aminobutanal | cytosol | 2.6.1.82 | - | -
putrescine transport in via proton antiport, irreversible | Putrescine [cytosol] + H+ [extracellular space] => H+ [cytosol] + Putrescine [extracellular space] | several | - | - | -
Transport of putrescine, extracellular | Putrescine [extracellular space] + H+ [extracellular space] => H+ [cytosol] + Putrescine [cytosol] | several | - | - | -
Cobalt-ABC transport | H2O [cytosol] + ATP [cytosol] + Co2+ [extracellular space] => H+ [cytosol] + ADP [cytosol] + Phosphate [cytosol] + Co2+ [cytosol] | several | - | CP000140_1_218 or CP000140_1_2456 or CP000140_1_925 | -
Cobalt (Co+2) ABC transporter (periplasm) | H2O [cytosol] + ATP [cytosol] + Co2+ [cytosol] => H+ [cytosol] + ADP [cytosol] + Phosphate [cytosol] + Co2+ [extracellular space] | several | - | CP000140_1_218 or CP000140_1_2456 or CP000140_1_925 | -
cobalt (Co+2) transport out via proton antiport (periplasm) | Co2+ [cytosol] + 2 H+ [extracellular space] <=> 2 H+ [cytosol] + Co2+ [extracellular space] | several | - | CP000140_1_1070 or CP000140_1_1468 or CP000140_1_1634 or CP000140_1_1783 or CP000140_1_1821 or CP000140_1_1965 or CP000140_1_224 or CP000140_1_3359 or CP000140_1_799 | -
L-arabinose transport via ABC system | H2O [cytosol] + ATP [cytosol] + L-Arabinose [extracellular space] => H+ [cytosol] + ADP [cytosol] + Phosphate [cytosol] + L-Arabinose [cytosol] | several | - | - | -
L-arabinose transport via proton symport | L-Arabinose [extracellular space] + H+ [extracellular space] <=> H+ [cytosol] + L-Arabinose [cytosol] | several | - | CP000140_1_2991 or CP000140_1_3322 or CP000140_1_781 | -
L-arabinose transport via proton antiport (periplasm) | L-Arabinose [cytosol] + H+ [extracellular space] => H+ [cytosol] + L-Arabinose [extracellular space] | several | - | CP000140_1_2991 or CP000140_1_3322 or CP000140_1_781 | -
nickel transport via ABC system | H2O [cytosol] + ATP [cytosol] + Ni2+ [extracellular space] => H+ [cytosol] + ADP [cytosol] + Phosphate [cytosol] + Ni2+ [cytosol] | several | 3.6.3.24, 7.2.2.i | CP000140_1_218 or CP000140_1_2230 or CP000140_1_2456 or CP000140_1_925 | -
Nickle (Ni+2) ABC transporter (periplasm) | H2O [cytosol] + ATP [cytosol] + Ni2+ [cytosol] => H+ [cytosol] + ADP [cytosol] + Phosphate [cytosol] + Ni2+ [extracellular space] | several | - | CP000140_1_218 or CP000140_1_2230 or CP000140_1_2456 or CP000140_1_925 | -
nickle (Ni+2) transport out via proton antiport (periplasm) | Ni2+ [cytosol] + 2 H+ [extracellular space] <=> 2 H+ [cytosol] + Ni2+ [extracellular space] | several | - | CP000140_1_1070 or CP000140_1_1634 or CP000140_1_1821 or CP000140_1_224 or CP000140_1_3359 or CP000140_1_3468 or CP000140_1_799 | -
Na+ Glutamine symporter | Na+ [extracellular space] + L-Glutamine [extracellular space] <=> L-Glutamine [cytosol] + Na+ [cytosol] | several | - | CP000140_1_2910 | -
L-glutamine reversible transport via proton symport | H+ [extracellular space] + L-Glutamine [extracellular space] <=> H+ [cytosol] + L-Glutamine [cytosol] | several | - | CP000140_1_2910 | -
L-glutamine transport in via proton antiport (vacuolar) | L-Glutamine [cytosol] + H+ [extracellular space] => H+ [cytosol] + L-Glutamine [extracellular space] | several | - | CP000140_1_2910 | -
rxn11101 | H2O [cytosol] + ATP [cytosol] + L-Glutamine [extracellular space] => H+ [cytosol] + ADP [cytosol] + Phosphate [cytosol] + L-Glutamine [cytosol] | several | 3.6.3.21, 7.4.2.1 | CP000140_1_2910 | -
5-phosphoribosylamine:diphosphate phospho-alpha-D-ribosyltransferase (glutamate-amidating) | H2O + L-Glutamine + PRPP => H+ + L-Glutamate + PPi + 5-Phosphoribosylamine | cytosol | 2.4.2.14 | - | -
L-leucine transport in via sodium symport | Na+ [extracellular space] + L-Leucine [extracellular space] <=> L-Leucine [cytosol] + Na+ [cytosol] | several | - | - | -
Branched chain amino acid:H+ symporter (Leucine) | H+ [extracellular space] + L-Leucine [extracellular space] <=> H+ [cytosol] + L-Leucine [cytosol] | several | - | - | -
L-leucine transport in via proton antiport (vacuolar) | L-Leucine [cytosol] + H+ [extracellular space] => H+ [cytosol] + L-Leucine [extracellular space] | several | - | - | -
L-isoleucine transport in via sodium symport | Na+ [extracellular space] + L-Isoleucine [extracellular space] <=> L-Isoleucine [cytosol] + Na+ [cytosol] | several | - | - | -
Branched chain amino acid:H+ symporter (Isoleucine) | H+ [extracellular space] + L-Isoleucine [extracellular space] <=> H+ [cytosol] + L-Isoleucine [cytosol] | several | - | - | -
L-isoleucine transport in via proton antiport (vacuolar) | L-Isoleucine [cytosol] + H+ [extracellular space] => H+ [cytosol] + L-Isoleucine [extracellular space] | several | - | - | -
Arginine symporter | H+ [extracellular space] + L-Arginine [extracellular space] <=> H+ [cytosol] + L-Arginine [cytosol] | several | - | CP000140_1_1097 or CP000140_1_2745 or CP000140_1_2746 | -
L-arginine transport out via proton antiport (cytoplasm to periplasm) | L-Arginine [cytosol] + H+ [extracellular space] => H+ [cytosol] + L-Arginine [extracellular space] | several | - | CP000140_1_1097 or CP000140_1_2745 or CP000140_1_2746 | -
L-lysine transport out via proton antiport reversible | L-Lysine [cytosol] + H+ [extracellular space] => H+ [cytosol] + L-Lysine [extracellular space] | several | - | CP000140_1_1097 | -
Lysine transporter | H+ [extracellular space] + L-Lysine [extracellular space] <=> H+ [cytosol] + L-Lysine [cytosol] | several | - | CP000140_1_1097 | -
L-asparagine transport in via proton symport | H+ [extracellular space] + L-Asparagine [extracellular space] <=> H+ [cytosol] + L-Asparagine [cytosol] | several | - | CP000140_1_2005 or CP000140_1_2910 | -
L-asparagine transport in via proton antiport (vacuolar) | L-Asparagine [cytosol] + H+ [extracellular space] => H+ [cytosol] + L-Asparagine [extracellular space] | several | - | CP000140_1_2005 or CP000140_1_2910 | -
calcium efflux  via ABC system | H2O [cytosol] + ATP [cytosol] + Ca2+ [cytosol] => H+ [cytosol] + ADP [cytosol] + Phosphate [cytosol] + Ca2+ [extracellular space] | several | 3.6.3.-, 3.6.3.8, 7.2.2.h | CP000140_1_2230 | -
calcium transport via ABC system | H2O [cytosol] + ATP [cytosol] + Ca2+ [extracellular space] => H+ [cytosol] + ADP [cytosol] + Phosphate [cytosol] + Ca2+ [cytosol] | several | 3.6.3.- | CP000140_1_2230 | -
calcium transport in/out via proton antiporter | 2 H+ [extracellular space] + Ca2+ [cytosol] <=> 2 H+ [cytosol] + Ca2+ [extracellular space] | several | 2.A.19.-.- | - | -
Cadmium-translocating P-type ATPase | H2O [cytosol] + ATP [cytosol] + Cd2+ [cytosol] => H+ [cytosol] + ADP [cytosol] + Phosphate [cytosol] + Cd2+ [extracellular space] | several | 3.6.3.3, 3.6.3.46, 3.A.3.-.- | CP000140_1_218 or CP000140_1_2230 or CP000140_1_925 | -
cadmium (Cd+2) transport out via proton antiport (periplasm) | H+ [extracellular space] + Cd2+ [cytosol] <=> H+ [cytosol] + Cd2+ [extracellular space] | several | - | CP000140_1_1070 or CP000140_1_1515 or CP000140_1_1634 or CP000140_1_1769 or CP000140_1_1821 or CP000140_1_224 or CP000140_1_275 or CP000140_1_2924 or CP000140_1_3359 or CP000140_1_799 or CP000140_1_987 | -
cadmium transport in via ABC system | H2O [cytosol] + ATP [cytosol] + Cd2+ [extracellular space] => H+ [cytosol] + ADP [cytosol] + Phosphate [cytosol] + Cd2+ [cytosol] | several | - | CP000140_1_218 or CP000140_1_2230 or CP000140_1_925 | -
Copper-transporting ATPase | H2O [cytosol] + ATP [cytosol] + Cu2+ [cytosol] => H+ [cytosol] + ADP [cytosol] + Phosphate [cytosol] + Cu2+ [extracellular space] | several | 3.6.3.-, 3.6.3.4, 3.A.3.-.- | CP000140_1_218 or CP000140_1_925 | -
copper transport out via proton antiport | H+ [extracellular space] + Cu2+ [cytosol] <=> H+ [cytosol] + Cu2+ [extracellular space] | several | - | CP000140_1_1070 or CP000140_1_1634 or CP000140_1_1769 or CP000140_1_1821 or CP000140_1_224 or CP000140_1_3359 or CP000140_1_799 | -
Copper transport via ABC system | H2O [cytosol] + ATP [cytosol] + Cu2+ [extracellular space] => H+ [cytosol] + ADP [cytosol] + Phosphate [cytosol] + Cu2+ [cytosol] | several | - | CP000140_1_218 or CP000140_1_925 | -
L-methionine transport out via proton antiport | L-Methionine [cytosol] + H+ [extracellular space] => H+ [cytosol] + L-Methionine [extracellular space] | several | - | CP000140_1_609 | -
L-methionine reversible transport via proton symport | H+ [extracellular space] + L-Methionine [extracellular space] <=> H+ [cytosol] + L-Methionine [cytosol] | several | - | CP000140_1_609 | -
Arginine permease | H+ [extracellular space] + Ornithine [extracellular space] <=> H+ [cytosol] + Ornithine [cytosol] | several | - | CP000140_1_1097 or CP000140_1_2745 or CP000140_1_2746 | -
ornithine mitochondrial transport via proton antiport | Ornithine [cytosol] + H+ [extracellular space] => H+ [cytosol] + Ornithine [extracellular space] | several | - | CP000140_1_1097 or CP000140_1_2745 or CP000140_1_2746 | -
L-ornithine carboxy-lyase (putrescine-forming) | H+ + Ornithine => CO2 + Putrescine | cytosol | 4.1.1.17 | - | -
Transport of succinate, extracellular | 2 H+ [extracellular space] + Succinate [extracellular space] <=> 2 H+ [cytosol] + Succinate [cytosol] | several | 2.A.56.-.- | CP000140_1_1468 or CP000140_1_1783 or CP000140_1_1965 or CP000140_1_2005 or CP000140_1_3051 or CP000140_1_375 or CP000140_1_3892 | -
succinate transport out via proton antiport (periplasm) | Succinate [cytosol] + H+ [extracellular space] => H+ [cytosol] + Succinate [extracellular space] | several | - | CP000140_1_1468 or CP000140_1_1783 or CP000140_1_1965 or CP000140_1_2005 or CP000140_1_3051 or CP000140_1_375 or CP000140_1_3892 | -
Succinate transport via ABC system | H2O [cytosol] + ATP [cytosol] + Succinate [extracellular space] => H+ [cytosol] + ADP [cytosol] + Phosphate [cytosol] + Succinate [cytosol] | several | - | CP000140_1_3053 or CP000140_1_3234 or CP000140_1_3235 | -
methylene tetrahydrofolate reductase (bifurcating) | 2 NAD + 5-Methyltetrahydrofolate + 2 Reducedferredoxin <=> 2 NADH + 5-10-Methylenetetrahydrofolate + 2 Oxidizedferredoxin | cytosol | - | - | -
2-oxobutanoate:ferredoxin 2-oxidoreductase (CoA-propionylating) | CoA + 2-Oxobutyrate + 2 Oxidizedferredoxin => CO2 + H+ + Propionyl-CoA + 2 Reducedferredoxin | cytosol | 1.2.7.7 | - | -
D-Fructose 1,6-bisphosphate phosphohydrolase | H2O + D-fructose-1,6-bisphosphate => Phosphate + D-fructose-1-phosphate | cytosol | 3.1.3.68 | - | -
rxn12188 | H2O + D-fructose-1-phosphate => Phosphate + D-Fructose | cytosol | 3.1.3.68 | - | -
ATP:D-fructose-1-phosphate 6-phosphotransferase | ATP + D-fructose-1-phosphate => H+ + ADP + D-fructose-1,6-bisphosphate | cytosol | 2.7.1.56 | - | -
monosaccharide-transporting ATPase | H2O [cytosol] + ATP [cytosol] + D-Ribose [extracellular space] => H+ [cytosol] + ADP [cytosol] + Phosphate [cytosol] + D-Ribose [cytosol] | several | 3.6.3.17 | - | -
D-ribose transport out via ABC system | H2O [cytosol] + ATP [cytosol] + D-Ribose [cytosol] => H+ [cytosol] + ADP [cytosol] + Phosphate [cytosol] + D-Ribose [extracellular space] | several | 3.A.1.2.- | - | -